One subsystem of EMBL GEMs Weissella cibaria CH2, a genome-scale metabolic model of Weissella cibaria CH2: 6 reactions and 3 genes.
The model file names no subsystems; reactions are grouped by the subsystem or pathway that their identifiers have in BiGG, VMH, KEGG or MetaCyc, so a group may be only a fragment of its pathway.

1. Mevalonate kinase  atp, EC 2.7.1.36
   ATP + R Mevalonate → ADP + H+ + R 5 Phosphomevalonate  (cytosol)
   Genes: mvk [WP_010374311_1]

2. Phosphomevalonate kinase, EC 2.7.4.2
   ATP + R 5 Phosphomevalonate → ADP + R 5 Diphosphomevalonate  (cytosol)
   Genes: WP_060654974.1

3. Diphosphomevalonate decarboxylase, EC 4.1.1.33
   ATP + R 5 Diphosphomevalonate → ADP + CO2 + Isopentenyl diphosphate + Phosphate  (cytosol)
   Genes: WP_043707573.1

4. Mevalonate kinase  ctp, EC 2.7.1.36
   CTP + R Mevalonate → CDP + H+ + R 5 Phosphomevalonate  (cytosol)
   Genes: mvk [WP_010374311_1]

5. Mevalonate kinase  gtp, EC 2.7.1.36
   GTP + R Mevalonate → GDP + H+ + R 5 Phosphomevalonate  (cytosol)
   Genes: mvk [WP_010374311_1]

6. Mevalonate kinase  utp, EC 2.7.1.36
   UTP + R Mevalonate → H+ + UDP + R 5 Phosphomevalonate  (cytosol)
   Genes: mvk [WP_010374311_1]

Genes: WP_043707573.1, mvk, WP_060654974.1

Subsystem: Sterol Biosynthesis